One subsystem of 1528099.142 (emmamglass/ProbioticsAndWomensHealth), a genome-scale metabolic model of Lawsonella clevelandensis: 44 reactions.
The model file names no subsystems; reactions are grouped by the subsystem or pathway that their identifiers have in BiGG, VMH, KEGG or MetaCyc, so a group may be only a fragment of its pathway.

1. manganese transport in via permease (no H+)
   Mn2+ [extracellular] <=> Mn2+ [cytosol]

2. magnesium transport in/out via permease (no H+), EC 1.A.35.-.-
   Mg [extracellular] <=> Mg [cytosol]

3. Riboflavin permease
   Riboflavin [extracellular] <=> Riboflavin [cytosol]

4. sodium proton antiporter (H:NA is 1.5) (periplasm)
   3 H+ [extracellular] + 2 Na+ [extracellular] <=> 2 Na+ [cytosol] + 3 H+ [cytosol]

5. Fructose transport via PEP:Pyr PTS (f6p generating)
   D-Fructose [extracellular] + Phosphoenolpyruvate [cytosol] => Pyruvate [cytosol] + D-fructose-6-phosphate [cytosol]

6. Thiamine transport via diffusion (extracellular to periplasm)
   Thiamin [extracellular] <=> Thiamin [cytosol]

7. Light_rxn_2
   3 Phosphate [extracellular] + 3 ADP [cytosol] + 14 H+ [extracellular] <=> 3 H2O [cytosol] + 3 ATP [cytosol] + 11 H+ [cytosol]

8. cobalt (Co+2) transport via diffusion (extracellular to periplasm)
   Co2+ [extracellular] <=> Co2+ [cytosol]

9. nitrite Reductase (Menaquinole-8, periplasm)
   Nitrite [extracellular] + 3 Menaquinol 8 [extracellular] + H+ [extracellular] => 3 Menaquinone 8 [cytosol] + 2 H2O [cytosol] + NH3 [cytosol]

10. Trithionate Reductase
   Trithionate [extracellular] + Menaquinol 8 [extracellular] <=> Sulfite [cytosol] + H2S2O3 [cytosol] + Menaquinone 8 [cytosol]

11. sulfate transport exchange via proton symport
   Sulfite [extracellular] + H+ [extracellular] <=> H+ [cytosol] + Sulfite [cytosol]

12. Tetrathionate Reductase
   methymenaquinol 7 [extracellular] + Tetrathionate [extracellular] <=> methylmenaquinone 7 [cytosol] + 2 H2S2O3 [cytosol]

13. Sulfite Reductase (methylmenaquinone)
   Sulfite [extracellular] + 3 methymenaquinol 7 [extracellular] <=> 3 H2O [cytosol] + H2S [cytosol] + 3 methylmenaquinone 7 [cytosol]

14. Vitamin B6 Transport (Plasma Membrane)
   Pyridoxol [extracellular] <=> Pyridoxol [cytosol]

15. Chloride/Proton Antiport
   2 Cl- [extracellular] + H+ [extracellular] <=> 2 Cl- [cytosol] + H+ [cytosol]

16. Trans-Rxnbwi-115362.Ce.Maizeexp.Val_Val
   L-Valine [extracellular] <=> L-Valine [cytosol]

17. Folate Transport (Plasma Membrane)
   Folate [extracellular] <=> Folate [cytosol]

18. Cotransport of L-phenylalanine and H+
   2 L-Phenylalanine [extracellular] + 2 H+ [extracellular] <=> 2 L-Phenylalanine [cytosol] + 2 H+ [cytosol]

19. Nicotinamide Transport
   Nicotinamide [extracellular] <=> Nicotinamide [cytosol]

20. -
   L-Proline [extracellular] + L-Glutamate [extracellular] <=> L-Glutamate [cytosol] + L-Proline [cytosol]

21. tryptophan uptake
   L-Tryptophan [extracellular] <=> L-Tryptophan [cytosol]

22. Cotransport of L-methionine and H+
   2 L-Methionine [extracellular] + 2 H+ [extracellular] <=> 2 L-Methionine [cytosol] + 2 H+ [cytosol]

23. Light_rxn_1
   2 NADPH [cytosol] + O2 [cytosol] + 14 H+ [cytosol] => 2 H2O [extracellular] + 2 NADP [cytosol] + 12 H+ [extracellular]

24. Cotransport of L-leucine and H+
   2 L-Leucine [extracellular] + 2 H+ [extracellular] <=> 2 H+ [cytosol] + 2 L-Leucine [cytosol]

25. TRANS-RXN0-240.cp
   BIOT [extracellular] <=> BIOT [cytosol]

26. Mannose-6-phosphate transport via phosphate antiport (periplasm)
   D-mannose-6-phosphate [extracellular] + 2 Phosphate [extracellular] <=> 2 Phosphate [cytosol] + D-mannose-6-phosphate [cytosol]

27. MAN6P transport in/out via proton symport
   D-mannose-6-phosphate [extracellular] + H+ [extracellular] <=> H+ [cytosol] + D-mannose-6-phosphate [cytosol]

28. Cotransport of L-histidine and H+
   2 H+ [extracellular] + 2 L-Histidine [extracellular] <=> 2 H+ [cytosol] + 2 L-Histidine [cytosol]

29. calcium (Ca+2) transport via diffusion (extracellular to periplasm)
   Ca2+ [extracellular] <=> Ca2+ [cytosol]

30. inosine transport via diffusion (extracellular to periplasm)
   Inosine [extracellular] <=> Inosine [cytosol]

31. deoxyuridine transport via diffusion (extracellular to periplasm)
   Deoxyuridine [extracellular] <=> Deoxyuridine [cytosol]

32. L-tyrosine transport via diffusion (extracellular to periplasm)
   L-Tyrosine [extracellular] <=> L-Tyrosine [cytosol]

33. Trans-Rxnbwi-115637.Ce.Maizeexp.Ile_Ile
   H+ [extracellular] + L-Isoleucine [extracellular] <=> H+ [cytosol] + L-Isoleucine [cytosol]

34. D-Glucose Transport Via Pep:Pyr Pts
   D-Glucose [extracellular] + Phosphoenolpyruvate [cytosol] => Pyruvate [cytosol] + D-glucose-6-phosphate [cytosol]

35. Cotransport of L-serine and H+
   2 L-Serine [extracellular] + 2 H+ [extracellular] <=> 2 L-Serine [cytosol] + 2 H+ [cytosol]

36. Trans-Rxnbwi-115362.Ce.Maizeexp.Asn_Asn
   L-Asparagine [extracellular] <=> L-Asparagine [cytosol]

37. Cotransport of L-alanine and H+
   2 L-Alanine [extracellular] + 2 H+ [extracellular] <=> 2 L-Alanine [cytosol] + 2 H+ [cytosol]

38. Aspartate:Na+ symporter
   L-Aspartate [extracellular] + Na+ [extracellular] <=> L-Aspartate [cytosol] + Na+ [cytosol]

39. sodium independent glutamine/arginine exchange
   L-Arginine [extracellular] + L-Glutamine [extracellular] <=> L-Arginine [cytosol] + L-Glutamine [cytosol]

40. Cotransport of L-glycine and H+
   2 Glycine [extracellular] + 2 H+ [extracellular] <=> 2 Glycine [cytosol] + 2 H+ [cytosol]

41. Trans-Rxnavi-27033.Ce.Brachyexp.Siroheme_Siroheme
   H+ [extracellular] + Siroheme [extracellular] <=> H+ [cytosol] + Siroheme [cytosol]

42. L-Lysine Transport Out Via Proton Antiport Reversible
   L-Lysine [extracellular] + H+ [extracellular] <=> L-Lysine [cytosol] + H+ [cytosol]

43. Cotransport of L-cysteine and H+
   2 H+ [extracellular] + 2 L-Cysteine [extracellular] <=> 2 H+ [cytosol] + 2 L-Cysteine [cytosol]

44. Trans-Rxnbwi-115637.Ce.Maizeexp.Thr_Thr
   H+ [extracellular] + L-Threonine [extracellular] <=> H+ [cytosol] + L-Threonine [cytosol]

Subsystem: Transport